One subsystem of 479437.5 (emmamglass/PATHGENN), a genome-scale metabolic model of Eggerthella lenta DSM 2243: 4 reactions and 5 genes.
The model file names no subsystems; reactions are grouped by the subsystem or pathway that their identifiers have in BiGG, VMH, KEGG or MetaCyc, so a group may be only a fragment of its pathway.
Identifiers like fad:CDH04_04940 are KEGG genes, often of other species, which seem to stand in for this genome's matching genes.

- O-[S-(6-methoxycarbonylhexanoyl)pantetheine-4'-phosphoryl]-L-serine(1-) residue + H2O <=> 7-Hydroxy-7-oxoheptanoyl-[acyl-carrier protein] + Methanol in the cytosol. Pimelyl-[Acyl-Carrier Protein] Methyl Ester Hydrolase (EC 3.1.1.85), encoded by fad:CDH04_04940.
- BIOT + ATP => Biotinyl-5-AMP + PPi in the cytosol. Biotin:CoA ligase (AMP-forming) (EC 6.2.1.11, 6.3.4.10, 6.3.4.11), encoded by ele:Elen_2684 or ele:Elen_2894 or wci:WS105_0555.
- Apo-[carboxylase] + Biotinyl-5-AMP <=> Holo-[carboxylase] + AMP + 2 H+ in the cytosol. Biotinyl-5'-AMP:apo-[carboxylase] ligase (AMP-forming) (EC 6.3.4.10, 6.3.4.11, 6.3.4.15), encoded by ele:Elen_2684 or ele:Elen_2894 or wci:WS105_0555.
- 7-8-Diaminononanoate + ATP + CO2 => Dethiobiotin + ADP + Phosphate + 3 H+ in the cytosol. 7,8-Diaminononanoate:carbon-dioxide cyclo-ligase (EC 6.3.3.3), encoded by sgl:SG1466.

Genes: fad:CDH04_04940, ele:Elen_2684, ele:Elen_2894, wci:WS105_0555, sgl:SG1466

Subsystem: Biotin metabolism